One subsystem of 1174 (emmaatlls/git_repository_emma), a genome-scale metabolic model of an organism or community that the file does not name: 24 reactions and 31 genes.
The model file names no subsystems; reactions are grouped by the subsystem or pathway that their identifiers have in BiGG, VMH, KEGG or MetaCyc, so a group may be only a fragment of its pathway.

- H2O + Indole 3 acetaldehyde + Nicotinamide adenine dinucleotide phosphate → 2 H+ + Indole 3 acetate + Nicotinamide adenine dinucleotide phosphate - reduced in the cytosol. Aldehyde dehydrogenase  indole 3 acetaldehyde  NADP (EC 1.2.1.5), encoded by CMLODL_01866 or CMLODL_02127 or CMLODL_03283.
- H2O + 2 Phenylacetamide → Ammonium + Phenylacetic acid in the cytosol. Amidase (EC 3.5.1.11, 3.5.1.4), encoded by CMLODL_04900.
- D-Erythrose 4-phosphate + H2O + Phosphoenolpyruvate → 2-Dehydro-3-deoxy-D-arabino-heptonate 7-phosphate + Phosphate in the cytosol. 3-deoxy-D-arabino-heptulosonate 7-phosphate synthetase (EC 2.5.1.54), encoded by CMLODL_04219.
- 2-Dehydro-3-deoxy-D-arabino-heptonate 7-phosphate → 3-Dehydroquinate + Phosphate in the cytosol. 3-dehydroquinate synthase (EC 4.2.3.4), encoded by CMLODL_00653 or CMLODL_00801.
- 3-Dehydroquinate → 3-Dehydroshikimate + H2O in the cytosol. 3-dehydroquinate dehydratase, irreversible (EC 4.2.1.10), encoded by CMLODL_01796 or CMLODL_02159.
- 3-Dehydroshikimate + H+ + Nicotinamide adenine dinucleotide phosphate - reduced ⇌ Nicotinamide adenine dinucleotide phosphate + Shikimate in the cytosol. Shikimate dehydrogenase (EC 1.1.1.25, 1.1.1.282), encoded by CMLODL_01798 or CMLODL_01806 or CMLODL_03060.
- ATP + Shikimate → ADP + H+ + Shikimate 5-phosphate in the cytosol. Shikimate kinase (EC 2.7.1.71), encoded by CMLODL_00652 or CMLODL_00801.
- Phosphoenolpyruvate + Shikimate 5-phosphate ⇌ 5-O-(1-Carboxyvinyl)-3-phosphoshikimate + Phosphate in the cytosol. 3-phosphoshikimate 1-carboxyvinyltransferase (EC 2.5.1.19), encoded by CMLODL_01740 or CMLODL_01741.
- 5-O-(1-Carboxyvinyl)-3-phosphoshikimate → Chorismate + Phosphate in the cytosol. Chorismate synthase (EC 4.2.3.5), encoded by CMLODL_01792.
- Chorismate + L-Glutamine → Anthranilate + L-Glutamate + H+ + Pyruvate in the cytosol. Anthranilate synthase (EC 4.1.3.27), encoded by CMLODL_00288 or (CMLODL_00287 and CMLODL_00288).
- Anthranilate + 5-Phospho-alpha-D-ribose 1-diphosphate → Diphosphate + N-(5-Phospho-D-ribosyl)anthranilate in the cytosol. Anthranilate phosphoribosyltransferase (EC 2.4.2.18), encoded by CMLODL_00291 or CMLODL_03387.
- N-(5-Phospho-D-ribosyl)anthranilate → 1-(2-Carboxyphenylamino)-1-deoxy-D-ribulose 5-phosphate in the cytosol. Phosphoribosylanthranilate isomerase (irreversible) (EC 5.3.1.24), no gene assigned.
- 1-(2-Carboxyphenylamino)-1-deoxy-D-ribulose 5-phosphate + H+ → C'-(3-Indolyl)-glycerol 3-phosphate + CO2 + H2O in the cytosol. Indole-3-glycerol-phosphate synthase (EC 4.1.1.48), encoded by CMLODL_00292.
- C'-(3-Indolyl)-glycerol 3-phosphate + L-Serine → Glyceraldehyde 3-phosphate + H2O + L-Tryptophan in the cytosol. Tryptophan synthase (indoleglycerol phosphate) (EC 4.2.1.20), encoded by CMLODL_03821 or CMLODL_03822.
- C'-(3-Indolyl)-glycerol 3-phosphate → Glyceraldehyde 3-phosphate + Indole in the cytosol. Tryptophan synthase (indoleglycerol phosphate) (EC 4.1.2.8, 4.2.1.20), encoded by CMLODL_03822.
- Indole + L-Serine → H2O + L-Tryptophan in the cytosol. Tryptophan synthase (indole) (EC 4.2.1.122, 4.2.1.20), encoded by CMLODL_03821.
- 2-Oxoglutarate + L-Phenylalanine ⇌ L-Glutamate + Phenylpyruvate in the cytosol. Phenylalanine transaminase (EC 2.6.1.1, 2.6.1.5, 2.6.1.57, 2.6.1.9), encoded by CMLODL_00671 or CMLODL_01959 or CMLODL_02152 or CMLODL_02544 or CMLODL_02889 or CMLODL_03377 or CMLODL_04145.
- 2-Oxoglutarate + L-Tyrosine ⇌ 3-(4-Hydroxyphenyl)pyruvate + L-Glutamate in the cytosol. Tyrosine transaminase (EC 2.6.1.1, 2.6.1.5, 2.6.1.57, 2.6.1.9), encoded by CMLODL_00671 or CMLODL_01959 or CMLODL_02152 or CMLODL_02544 or CMLODL_02889 or CMLODL_03377 or CMLODL_04145.
- 3-(4-Hydroxyphenyl)pyruvate + L-Glutamate → 2-Oxoglutarate + L-Tyrosine in the cytosol. Tyrosine transaminase  irreversible (EC 2.6.1.1, 2.6.1.5, 2.6.1.57, 2.6.1.9), encoded by CMLODL_04145.
- Chorismate → Prephenate in the cytosol. Chorismate mutase (EC 5.4.99.5), encoded by CMLODL_01742.
- Nicotinamide adenine dinucleotide + Prephenate → 3-(4-Hydroxyphenyl)pyruvate + CO2 + Nicotinamide adenine dinucleotide - reduced in the cytosol. Prephenate dehydrogenase (EC 1.3.1.12), encoded by CMLODL_01741.
- H+ + Prephenate → CO2 + H2O + Phenylpyruvate in the cytosol. Prephenate dehydratase (EC 4.2.1.51, 4.2.1.91), encoded by CMLODL_01742.
- Nicotinamide adenine dinucleotide + Quinate → 3-Dehydroquinate + H+ + Nicotinamide adenine dinucleotide - reduced in the cytosol. Quinate dehydrogenase (EC 1.1.1.24, 1.1.1.282), encoded by CMLODL_03060.
- Nicotinamide adenine dinucleotide phosphate + Quinate → 3-Dehydroquinate + H+ + Nicotinamide adenine dinucleotide phosphate - reduced in the cytosol. Quinate dehydrogenase (NADP), encoded by CMLODL_03060.

Genes: CMLODL_01866, CMLODL_02127, CMLODL_03283, CMLODL_04900, CMLODL_00291, CMLODL_03387, CMLODL_00288, CMLODL_00287, CMLODL_01742, CMLODL_01792, CMLODL_04219, CMLODL_00653, CMLODL_00801, CMLODL_01796, CMLODL_02159, CMLODL_00292, CMLODL_00671, CMLODL_01959, CMLODL_02152, CMLODL_02544, CMLODL_02889, CMLODL_03377, CMLODL_04145, CMLODL_01741, CMLODL_01740, CMLODL_03060, CMLODL_01798, CMLODL_01806, CMLODL_00652, CMLODL_03821, CMLODL_03822

Subsystem: Tyrosine, Tryptophan, and Phenylalanine Metabolism